iCN718 strain model 1096995.4: ARG transport
Organism: Acinetobacter baumannii strain 1096995.4
3 reactions and 1 gene.

- L-Arginine [extracellular space] + H+ [extracellular space] → L-Arginine [cytosol] + H+ [cytosol]. L arganine reversible transport via proton symport, no gene assigned.
- L-Arginine [extracellular space] + ATP C10H12N5O13P3 [cytosol] + H2O [cytosol] → ADP C10H12N5O10P2 [cytosol] + L-Arginine [cytosol] + H+ [cytosol] + Phosphate [cytosol]. L-arginine transport via ABC system (EC 3.6.3.21), no gene assigned.
- L-Arginine [extracellular space] + Ornithine [cytosol] → L-Arginine [cytosol] + Ornithine [extracellular space]. Arginine/ornithine antiporter, encoded by ABAYE2872.